One subsystem of Path2Models BMID000000141101, a genome-scale metabolic model of Streptococcus pyogenes serotype M6 (strain ATCC BAA-946 / MGAS10394): 25 reactions and 49 genes.
The model assigns no subsystems; reactions are grouped by the KEGG pathway of their KEGG reaction, so a group may be only a fragment of its pathway. Arrows are two-way because the pipeline did not curate directions.

1. 10-Formyltetrahydrofolate:L-methionyl-tRNA N-formyltransferase, EC 2.1.2.9
   (6S)-5,6,7,8-tetrahydrofolate + N-formylmethionyl-tRNA(fMet) <=> 10-formyltetrahydrofolate(2-) + Met-tRNA(Met)  (intracellular)
   Genes: M6_Spy1384

2. L-Methionine:tRNAMet ligase (AMP-forming), EC 6.1.1.10
   H(+) + diphosphate(3-) + AMP + Met-tRNA(Met) <=> ATP + L-methionine zwitterion + tRNA(Met)  (intracellular)
   Genes: M6_Spy0370 or MetaCyc_GHNO_426_MONOMER

3. L-Cysteine:tRNA(Cys) ligase (AMP-forming), EC 6.1.1.16
   H(+) + ATP + L-cysteine zwitterion + tRNA(Cys) <=> diphosphate(3-) + AMP + L-cysteinyl-tRNA(Cys)  (intracellular)
   Genes: M6_Spy1663 or MetaCyc_GHNO_1743_MONOMER

4. L-Isoleucine:tRNA(Ile) ligase (AMP-forming), EC 6.1.1.5
   H(+) + diphosphate(3-) + AMP + L-isoleucyl-tRNA(Ile) <=> L-isoleucine zwitterion + ATP + tRNA(Ile)  (intracellular)
   Genes: M6_Spy1264 or MetaCyc_GHNO_1324_MONOMER

5. L-Asparagine:tRNA(Asn) ligase (AMP-forming), EC 6.1.1.22
   H(+) + diphosphate(3-) + AMP + Asn-tRNA(Asn) <=> L-asparagine zwitterion + ATP + tRNA(Asn)  (intracellular)
   Genes: M6_Spy0558 or MetaCyc_GHNO_614_MONOMER

6. L-Histidine:tRNA(His) ligase (AMP-forming), EC 6.1.1.21
   H(+) + diphosphate(3-) + AMP + L-histidyl-tRNA(His) <=> L-histidine zwitterion + ATP + tRNA(His)  (intracellular)
   Genes: M6_Spy1833 or MetaCyc_GHNO_1915_MONOMER

7. L-Phenylalanine:tRNA(Ala) ligase (AMP-forming), EC 6.1.1.20
   H(+) + diphosphate(3-) + AMP + L-phenylalanyl-tRNA(Phe) <=> ATP + tRNA(Phe) + L-phenylalanine  (intracellular)
   Genes: M6_Spy0604 or M6_Spy0605 or MetaCyc_GHNO_661_MONOMER or MetaCyc_GHNO_662_MONOMER

8. L-Arginine:tRNA(Arg) ligase (AMP-forming), EC 6.1.1.19
   2 H(+) + diphosphate(3-) + AMP + Arg-tRNA(Arg) <=> ATP + L-argininium(1+) + tRNA(Arg)  (intracellular)
   Genes: M6_Spy1827 or MetaCyc_GHNO_1909_MONOMER

9. glycine:tRNA(Gly) ligase (AMP-forming), EC 6.1.1.14
   H(+) + diphosphate(3-) + AMP + glycyl-tRNA(Gly) <=> glycine + ATP + tRNA(Gly)  (intracellular)
   Genes: M6_Spy1432 or M6_Spy1433 or MetaCyc_GHNO_1504_MONOMER or MetaCyc_GHNO_1505_MONOMER

10. L-Aspartate:tRNA(Asp) ligase (AMP-forming), EC 6.1.1.12, 6.1.1.23
   ATP + L-aspartate(1-) + tRNA(Asp) <=> diphosphate(3-) + AMP + L-aspartyl-tRNA(Asn)  (intracellular)
   Genes: M6_Spy1832 or MetaCyc_GHNO_1914_MONOMER

11. Asp-tRNA(Asn):L-glutamine amido-ligase (ADP-forming), EC 6.3.5.6
   H2O + ATP + L-glutamine zwitterion + L-aspartyl-tRNA(Asn) <=> 2 H(+) + ADP + L-glutamate + Asn-tRNA(Asn) + phosphate  (intracellular)
   Genes: M6_Spy1500 or M6_Spy1501 or M6_Spy1502

12. Glu-tRNA(Gln):L-glutamine amido-ligase(ADP-forming), EC 6.3.5.7
   H2O + ATP + L-glutamine zwitterion + L-glutamyl-tRNA(Glu) <=> 2 H(+) + ADP + L-glutamate + Gln-tRNA(Gln) + phosphate  (intracellular)
   Genes: M6_Spy1500 or M6_Spy1501 or M6_Spy1502 or MetaCyc_GHNO_1573_MONOMER or MetaCyc_GHNO_1574_MONOMER or MetaCyc_GHNO_1575_MONOMER

13. L-Glutamine:tRNA(Gln) ligase (AMP-forming), EC 6.1.1.18
   H(+) + diphosphate(3-) + AMP + Gln-tRNA(Gln) <=> ATP + L-glutamine zwitterion + tRNA(Gln)  (intracellular)

14. L-Glutamate:tRNA(Gln) ligase (AMP-forming), EC 6.1.1.24
   H(+) + ATP + tRNA(Gln) + L-glutamate <=> diphosphate(3-) + AMP + L-glutamyl-tRNA(Glu)  (intracellular)
   Genes: M6_Spy0234 or MetaCyc_GHNO_284_MONOMER

15. L-glutamate:tRNA(Glu) ligase (AMP-forming), EC 6.1.1.17, 6.1.1.24
   ATP + L-glutamate + tRNA(Glu) <=> diphosphate(3-) + AMP + L-glutamyl-tRNA(Glu)  (intracellular)
   Genes: M6_Spy0234 or MetaCyc_GHNO_284_MONOMER

16. L-Serine:tRNA(Ser) ligase (AMP-forming), EC 6.1.1.11
   H(+) + diphosphate(3-) + AMP + L-seryl-tRNA(Ser) <=> ATP + L-serine + tRNA(Ser)  (intracellular)
   Genes: M6_Spy1477 or MetaCyc_GHNO_1550_MONOMER

17. L-serine:tRNASec ligase (AMP-forming), EC 6.1.1.11
   H(+) + ATP + L-serine + tRNA(Sec) <=> diphosphate(3-) + AMP + L-seryl-tRNA(Sec)  (intracellular)
   Genes: M6_Spy1477 or MetaCyc_GHNO_1550_MONOMER

18. L-Valine:tRNAVal ligase (AMP-forming), EC 6.1.1.9
   H(+) + diphosphate(3-) + AMP + L-valyl-tRNA(Val) <=> L-valine zwitterion + ATP + tRNA(Val)  (intracellular)
   Genes: M6_Spy1310 or MetaCyc_GHNO_1370_MONOMER

19. L-Alanine:tRNA(Ala) ligase (AMP-forming), EC 6.1.1.7
   H(+) + diphosphate(3-) + AMP + Ala-tRNA(Ala) <=> ATP + L-alanine zwitterion + tRNA(Ala)  (intracellular)
   Genes: M6_Spy1107 or MetaCyc_GHNO_1167_MONOMER

20. L-Lysine:tRNALys ligase (AMP-forming), EC 6.1.1.6
   H(+) + ATP + L-lysinium(1+) + MNXM95609 <=> diphosphate(3-) + AMP + L-lysyl-tRNA(Lys)  (intracellular)
   Genes: M6_Spy0516 or MetaCyc_GHNO_572_MONOMER

21. L-Leucine:tRNA(Leu) ligase (AMP-forming), EC 6.1.1.4
   H(+) + diphosphate(3-) + AMP + Leu-tRNA(Leu) <=> L-leucine zwitterion + ATP + tRNA(Leu)  (intracellular)
   Genes: M6_Spy0193 or MetaCyc_GHNO_243_MONOMER

22. L-Threonine:tRNA(Thr) ligase (AMP-forming), EC 6.1.1.3
   H(+) + diphosphate(3-) + AMP + L-threonyl-tRNA(Thr) <=> L-threonine zwitterion + ATP + tRNA(Thr)  (intracellular)
   Genes: M6_Spy0454 or MetaCyc_GHNO_510_MONOMER

23. L-Tryptophan -tRNA(Trp) ligase (AMP-forming), EC 6.1.1.2
   H(+) + diphosphate(3-) + AMP + L-tryptophyl-tRNA(Trp) <=> ATP + tRNA(Trp) + L-tryptophan zwitterion  (intracellular)
   Genes: M6_Spy1876 or MetaCyc_GHNO_1958_MONOMER

24. L-Tyrosine:tRNA(Tyr) ligase (AMP-forming), EC 6.1.1.1
   H(+) + diphosphate(3-) + AMP + L-tyrosyl-tRNA(Tyr) <=> ATP + L-tyrosine zwitterion + tRNA(Tyr)  (intracellular)
   Genes: M6_Spy0129 or MetaCyc_GHNO_179_MONOMER

25. L-proline:tRNA(Pro) ligase (AMP-forming), EC 6.1.1.15
   H(+) + diphosphate(3-) + AMP + L-prolyl-tRNA(Pro) <=> L-proline + ATP + tRNA(Pro)  (intracellular)
   Genes: M6_Spy1681 or MetaCyc_GHNO_1761_MONOMER

Genes: M6_Spy1384, M6_Spy1264, MetaCyc_GHNO_1324_MONOMER, M6_Spy0558, MetaCyc_GHNO_614_MONOMER, M6_Spy1833, MetaCyc_GHNO_1915_MONOMER, M6_Spy0604, M6_Spy0605, MetaCyc_GHNO_661_MONOMER, MetaCyc_GHNO_662_MONOMER, M6_Spy1827, MetaCyc_GHNO_1909_MONOMER, M6_Spy1663, MetaCyc_GHNO_1743_MONOMER, M6_Spy1432, M6_Spy1433, MetaCyc_GHNO_1504_MONOMER, MetaCyc_GHNO_1505_MONOMER, M6_Spy1832, MetaCyc_GHNO_1914_MONOMER, M6_Spy1477, MetaCyc_GHNO_1550_MONOMER, M6_Spy0370, MetaCyc_GHNO_426_MONOMER, M6_Spy1310, MetaCyc_GHNO_1370_MONOMER, M6_Spy1107, MetaCyc_GHNO_1167_MONOMER, M6_Spy0516, MetaCyc_GHNO_572_MONOMER, M6_Spy0193, MetaCyc_GHNO_243_MONOMER, M6_Spy0454, MetaCyc_GHNO_510_MONOMER, M6_Spy1876, MetaCyc_GHNO_1958_MONOMER, M6_Spy0129, MetaCyc_GHNO_179_MONOMER, M6_Spy1681, MetaCyc_GHNO_1761_MONOMER, M6_Spy1500, M6_Spy1501, M6_Spy1502, MetaCyc_GHNO_1573_MONOMER, MetaCyc_GHNO_1574_MONOMER, MetaCyc_GHNO_1575_MONOMER, M6_Spy0234, MetaCyc_GHNO_284_MONOMER

Subsystem: Aminoacyl-tRNA biosynthesis